benzoyl-CoA degradation I (aerobic) in an organism or community that the file does not name
Subsystem of Fischerella-sp-NIES-3754 (paromita98/RECONSTRUCTION-OF-GENOME-SCALE-METABOLIC-MODEL), a genome-scale metabolic model of an organism or community that the file does not name. It holds 42 reactions.

reaction | equation | compartment | EC | gene rule | PMID
rxn00598_c0: Succinyl-CoA:acetyl-CoA C-acyltransferase | CoA + 3-Oxoadipyl-CoA -> Acetyl-CoA + Succinyl-CoA | cytosol | 2.3.1.9, 2.3.1.16 | - | -
rxn01451_c0: (S)-3-Hydroxybutanoyl-CoA:NAD+ oxidoreductase | NAD + (S)-3-Hydroxybutyryl-CoA <-> H+ + NADH + Acetoacetyl-CoA | cytosol | 1.1.1.35 | - | -
rxn02181_c0: 3-Hydroxypropionyl-CoA hydro-lyase | 3-Hydroxypropanoyl-CoA <-> H2O + Acrylyl-CoA | cytosol | 4.2.1.116 | - | -
rxn02888_c0: 3-Hydroxyisopentyl-CoA hydro-lyase | 3-Hydroxyisovaleryl-CoA <-> H2O + H+ + Dimethylacryloyl-CoA | cytosol | 4.2.1.17 | - | -
rxn02911_c0: (S)-3-Hydroxydodecanoyl-CoA hydro-lyase | (S)-3-Hydroxydodecanoyl-CoA <-> H2O + (2E)-Dodecenoyl-CoA | cytosol | 4.2.1.74 | - | -
rxn02934_c0: (2S,3S)-3-Hydroxy-2-methylbutanoyl-CoA hydro-liase | 2-methyl-3-hydroxy-butyryl-CoA <-> H2O + Tiglyl-CoA | cytosol | 4.2.1.17 | - | -
rxn13450_c0: Enoyl-CoA-hydratase-1 | H2O + H+ + Tiglyl-CoA <-> 3-Hydroxy-2-methyl-butyryl-CoA | cytosol | 4.2.1.17 | - | -
rxn02949_c0: (S)-3-Hydroxyisobutyryl-CoA hydro-lyase | H2O + Methacrylyl-CoA <-> (S)-3-Hydroxyisobutyryl-CoA | cytosol | 4.2.1.17 | - | -
rxn03239_c0: (S)-3-Hydroxyhexadecanoyl-CoA:NAD+ oxidoreductase | NAD + (S)-3-Hydroxyhexadecanoyl-CoA <-> H+ + NADH + 3-Oxopalmitoyl-CoA | cytosol | 1.1.1.35 | - | -
rxn03240_c0: (S)-3-Hydroxyhexadecanoyl-CoA hydro-lyase | (S)-3-Hydroxyhexadecanoyl-CoA <-> H2O + (2E)-Hexadecenoyl-CoA | cytosol | 4.2.1.74 | - | -
rxn03242_c0: (S)-3-Hydroxydodecanoyl-CoA:NAD+ oxidoreductase | NAD + (S)-3-Hydroxydodecanoyl-CoA <-> H+ + NADH + 3-Oxododecanoyl-CoA | cytosol | 1.1.1.35 | - | -
rxn03244_c0: (S)-Hydroxydecanoyl-CoA:NAD+ oxidoreductase | NAD + (S)-Hydroxydecanoyl-CoA <-> H+ + NADH + 3-Oxodecanoyl-CoA | cytosol | 1.1.1.35 | - | -
rxn03245_c0: (S)-Hydroxydecanoyl-CoA hydro-lyase | (S)-Hydroxydecanoyl-CoA <-> H2O + (2E)-Decenoyl-CoA | cytosol | 4.2.1.74 | - | -
rxn03246_c0: (S)-Hydroxyoctanoyl-CoA:NAD+ oxidoreductase | NAD + (S)-Hydroxyoctanoyl-CoA <-> H+ + NADH + 3-Oxooctanoyl-CoA | cytosol | 1.1.1.35 | - | -
rxn03247_c0: (S)-Hydroxyoctanoyl-CoA hydro-lyase | (S)-Hydroxyoctanoyl-CoA <-> H2O + (2E)-Octenoyl-CoA | cytosol | 4.2.1.74 | - | -
rxn03249_c0: (S)-Hydroxyhexanoyl-CoA:NAD+ oxidoreductase | NAD + (S)-Hydroxyhexanoyl-CoA <-> H+ + NADH + 3-Oxohexanoyl-CoA | cytosol | 1.1.1.35 | - | -
rxn03250_c0: (S)-Hydroxyhexanoyl-CoA hydro-lyase | (S)-Hydroxyhexanoyl-CoA <-> H2O + (2E)-Hexenoyl-CoA | cytosol | 4.2.1.74 | - | -
rxn03287_c0: 3alpha,7alpha,24-trihydroxy-5beta-cholestanoyl-CoA:NAD+ oxidoreductase | NAD + 3alpha,7alpha,24-Trihydroxy-5beta-cholestanoyl-CoA <-> H+ + NADH + 3alpha,7alpha-Dihydroxy-5beta-24-oxocholestanoyl-CoA | cytosol | 1.1.1.35 | - | -
rxn03289_c0: 3alpha,7alpha,12alpha,24-tetrahydroxy-5beta-cholestanoyl-CoA:NAD+ oxidoreductase | NAD + 3alpha,7alpha,12alpha,24-Tetrahydroxy-5beta-cholestanoyl-CoA <-> H+ + NADH + 3alpha,7alpha,12alpha-Trihydroxy-5beta-24-oxocholestanoyl-CoA | cytosol | 1.1.1.35 | - | -
rxn15495_c0: 3alpha,7alpha,12alpha,24-tetrahydroxy-5beta-cholestanoyl-CoA:NAD+ oxidoreductase | NAD + (24R,25R)-3alpha,7alpha,12alpha,24-Tetrahydroxy-5beta-cholestan-26- oyl-CoA <-> H+ + NADH + 3alpha,7alpha,12alpha-Trihydroxy-5beta-24-oxocholestanoyl-CoA | cytosol | 1.1.1.35 | - | -
rxn03860_c0: (3S)-3-Hydroxyacyl-CoA:NAD+ oxidoreductase | NAD + (Hydroxymethylphenyl)succinyl-CoA <-> H+ + NADH + Benzoylsuccinyl-CoA | cytosol | 1.1.1.35 | - | -
rxn04274_c0: cis-2-Methyl-5-isopropylhexa-2,5-dienoyl-CoA hydro-lyase | H2O + cis-2-Methyl-5-isopropylhexa-2,5-dienoyl-CoA <-> 3-Hydroxy-2,6-dimethyl-5-methylene-heptanoyl-CoA | cytosol | 4.2.1.17 | - | -
rxn04275_c0: trans-2-Methyl-5-isopropylhexa-2,5-dienoyl-CoA hydro-lyase | H2O + trans-2-Methyl-5-isopropylhexa-2,5-dienoyl-CoA <-> 3-Hydroxy-2,6-dimethyl-5-methylene-heptanoyl-CoA | cytosol | 4.2.1.17 | - | -
rxn04750_c0: (S)-3-hydroxyacyl-CoA:NAD+ oxidoreductase | H+ + NADH + 3-Oxoadipyl-CoA -> NAD + (3S)-3-Hydroxyadipyl-CoA | cytosol | 1.1.1.35 | - | -
rxn04751_c0: (3S)-3-hydroxyacyl-CoA hydro-lyase | H2O + 5-Carboxy-2-pentenoyl-CoA <-> H+ + (3S)-3-Hydroxyadipyl-CoA | cytosol | 4.2.1.17 | - | -
rxn06037_c0: (3S)-3-Hydroxyacyl-CoA:NAD+ oxidoreductase | NAD + (S)-3-Hydroxyacyl-CoA <-> H+ + NADH + 3-Oxoacyl-CoA | cytosol | 1.1.1.35 | - | -
rxn06216_c0: (3S)-3-Hydroxyacyl-CoA hydro-lyase | (S)-3-Hydroxyacyl-CoA <-> H2O + trans-2-Enoyl-CoA | cytosol | 4.2.1.74 | - | -
rxn06347_c0: (3R)-3-Hydroxyacyl-CoA hydro-lyase | (R)-3-Hydroxyacyl-CoA <-> H2O + cis-2,3-Dehydroacyl-CoA | cytosol | 4.2.1.17 | - | -
rxn06777_c0: (S)-3-Hydroxytetradecanoyl-CoA:NAD+ oxidoreductase | H+ + NADH + 3-Oxotetradecanoyl-CoA -> NAD + (S)-3-Hydroxytetradecanoyl-CoA | cytosol | 1.1.1.35 | - | -
rxn03241_c0: (S)-3-Hydroxytetradecanoyl-CoA hydro-lyase | (S)-3-Hydroxytetradecanoyl-CoA <-> H2O + (2E)-Tetradecenoyl-CoA | cytosol | 4.2.1.74 | - | -
rxn07679_c0: rxn07679 | 3-Hydroxy-OPC8-CoA <-> H2O + trans-2-Enoyl-OPC8-CoA | cytosol | 4.2.1.74 | - | -
rxn07680_c0: rxn07680 | NAD + 3-Hydroxy-OPC8-CoA <-> H+ + NADH + 3-Oxo-OPC8-CoA | cytosol | 1.1.1.35 | - | -
rxn07683_c0: rxn07683 | 3-Hydroxy-OPC6-CoA <-> H2O + trans-2-Enoyl-OPC6-CoA | cytosol | 4.2.1.74 | - | -
rxn07684_c0: rxn07684 | NAD + 3-Hydroxy-OPC6-CoA <-> H+ + NADH + 3-Oxo-OPC6-CoA | cytosol | 1.1.1.35 | - | -
rxn07687_c0: rxn07687 | 3-Hydroxy-OPC4-CoA <-> H2O + trans-2-Enoyl-OPC4-CoA | cytosol | 4.2.1.74 | - | -
rxn07688_c0: rxn07688 | NAD + 3-Hydroxy-OPC4-CoA <-> H+ + NADH + 3-Oxo-OPC4-CoA | cytosol | 1.1.1.35 | - | -
rxn07882_c0: 3-hydroxy-5-methylhex-4-enoyl-CoA hydro-lyase | H2O + (2E)-5-Methylhexa-2,4-dienoyl-CoA <-> 3-Hydroxy-5-methylhex-4-enoyl-CoA | cytosol | 4.2.1.17 | - | -
rxn07883_c0: 3-hydroxy-5-methylhex-4-enoyl-CoA:NAD+ oxidoreductase | NAD + 3-Hydroxy-5-methylhex-4-enoyl-CoA <-> H+ + NADH + 5-Methyl-3-oxo-4-hexenoyl-CoA | cytosol | 1.1.1.35 | - | -
rxn08413_c0: 3-hydroxyacyl-CoA dehydratase (3-hydroxyoctadecanoyl-CoA) | (S)-3-Hydroxyoctadecanoyl-CoA <-> H2O + (2E)-Octadecenoyl-CoA | cytosol | 4.2.1.17 | - | -
rxn08700_c0: 3-hydroxyacyl-CoA dehydrogenase (3-oxooctadecanoyl-CoA) | NAD + (S)-3-Hydroxyoctadecanoyl-CoA -> H+ + NADH + 3-Oxostearoyl-CoA | cytosol | 1.1.1.35 | - | -
rxn11152_c0: Enoyl-CoA hydratase | H2O + H+ + Methacrylyl-CoA <-> 3-Hydroxyisobutyryl-CoA | cytosol | 4.2.1.17 | - | -
rxn15510_c0: 3-Hydroxy-2-methylpropanoate:NAD+ oxidoreductase | NAD + (2R)-3-hydroxy-2-methylpropanoate <-> H+ + NADH + (2S)-2-methyl-3-oxopropanoate | cytosol | 1.1.1.35 | - | -